Reactions with no subsystem in an organism or community that the file does not name (part 6 of 10)
Subsystem of Model Exported from COBRA Toolbox (pwendering/COMMIT), a genome-scale metabolic model of an organism or community that the file does not name. It holds 1981 reactions and 1003 genes.

963. MNXR101037_c
   H+ + Nicotinamide adenine dinucleotide - reduced + Pyruvate → D-Lactate + Nicotinamide adenine dinucleotide  (cytosol)
   Genes: Soil745|Soil745.peg.3631 or Soil745|Soil745.peg.2026 or Soil745|Soil745.peg.4517 or Soil745|Soil745.peg.1542 or Soil745|Soil745.peg.1752 or Soil745|Soil745.peg.711

964. R11591_c
   D-Lactate + a quinone ⇌ Pyruvate + Hydroquinone (C15603)  (cytosol)
   Genes: Soil745|Soil745.peg.1752 or Soil745|Soil745.peg.711

965. MNXR97220_c
   2-dehydro-3-deoxy-D-galactonate 6-phosphate ⇌ Pyruvate + Glyceraldehyde 3-phosphate  (cytosol)
   Genes: Soil745|Soil745.peg.1540

966. MNXR116976_c
   Ubiquinone + H2O + Pyruvate → CO2 + 2 Ubiquinol + Acetate  (cytosol)
   Genes: Soil745|Soil745.peg.663 or Soil745|Soil745.peg.4179 or Soil745|Soil745.peg.5067

967. MNXR108720_c
   L-Alanine + (S)-methylmalonate-semialdehyde ⇌ (S)-3-amino-2-methylpropanoate + Pyruvate  (cytosol)
   Genes: Soil745|Soil745.peg.1311 or Soil745|Soil745.peg.3935 or Soil745|Soil745.peg.1592 or Soil745|Soil745.peg.1054 or Soil745|Soil745.peg.3118 or Soil745|Soil745.peg.4178

968. MNXR108721_c
   2-Oxoglutarate + (S)-3-amino-2-methylpropanoate ⇌ 2 L-Glutamate + (S)-methylmalonate-semialdehyde  (cytosol)
   Genes: Soil745|Soil745.peg.4547 or Soil745|Soil745.peg.477 or Soil745|Soil745.peg.1311 or Soil745|Soil745.peg.3935 or Soil745|Soil745.peg.1592 or Soil745|Soil745.peg.2612 or Soil745|Soil745.peg.1054 or Soil745|Soil745.peg.3118 or Soil745|Soil745.peg.4178

969. MNXR126234_c
   2-Oxoglutarate + L-Phenylalanine ⇌ 3-phenyl-2-oxopropanoate + L-Glutamate  (cytosol)
   Genes: Soil745|Soil745.peg.1334

970. MNXR126086_c
   H+ + Prephenate ⇌ CO2 + 3-phenyl-2-oxopropanoate + H2O  (cytosol)
   Genes: Soil745|Soil745.peg.615 or Soil745|Soil745.peg.3830

971. MNXR139038_c
   H2O + D-phenylalanine + a quinone ⇌ 2 Ammonium + 3-phenyl-2-oxopropanoate + Hydroquinone (C15603)  (cytosol)
   Genes: Soil745|Soil745.peg.1712

972. MNXR139054_c
   2-Oxoglutarate + D-phenylalanine ⇌ 3-phenyl-2-oxopropanoate + D-Glutamate  (cytosol)
   Genes: Soil745|Soil745.peg.831

973. MNXR139852_c
   carbon monoxide + H2O + a quinone ⇌ CO2 + Hydroquinone (C15603)  (cytosol)
   Genes: Soil745|Soil745.peg.4361 or Soil745|Soil745.peg.4360

974. R12217_c
   (S)-2-hydroxyglutarate + a quinone ⇌ 2-Oxoglutarate + Hydroquinone (C15603)  (cytosol)
   Genes: Soil745|Soil745.peg.1707

975. MNXR104329_c
   H+ + 2-Oxoglutarate + Isochorismate → CO2 + 2 Succinyl 5 enolpyruvyl 6 hydroxy 3 cyclohexene 1 carboxylate  (cytosol)
   Genes: Soil745|Soil745.peg.4013

976. MNXR111742_c
   2 Succinyl 5 enolpyruvyl 6 hydroxy 3 cyclohexene 1 carboxylate → SHCHC + Pyruvate  (cytosol)
   Genes: Soil745|Soil745.peg.4012

977. MNXR108605_c
   SHCHC → O-Succinylbenzoate + H2O  (cytosol)
   Genes: Soil745|Soil745.peg.216 or Soil745|Soil745.peg.5095 or Soil745|Soil745.peg.4008

978. MNXR142014_c
   Coenzyme A + O-Succinylbenzoate + ATP → H+ + Diphosphate + AMP + Succinylbenzoyl CoA  (cytosol)
   Genes: Soil745|Soil745.peg.4009

979. MNXR142018_c
   Succinylbenzoyl CoA → Coenzyme A + 1,4-Dihydroxy-2-naphthoate  (cytosol)
   Genes: Soil745|Soil745.peg.4011

980. MNXR142124_c
   H+ + Succinylbenzoyl CoA → H2O + 1 4 Dihydroxy 2 naphthoyl CoA  (cytosol)
   Genes: Soil745|Soil745.peg.4011

981. MNXR110945_c
   H2O + 1 4 Dihydroxy 2 naphthoyl CoA → H+ + Coenzyme A + 1,4-Dihydroxy-2-naphthoate  (cytosol)
   Genes: Soil745|Soil745.peg.2220

982. MNXR96038_c
   Pyruvate + L-Arginine ⇌ 5-guanidino-2-oxopentanoate + L-Alanine  (cytosol)
   Genes: Soil745|Soil745.peg.4589 or Soil745|Soil745.peg.2196

983. MNXR102132_c
   H+ + 5-guanidino-2-oxopentanoate → CO2 + 4-guanidinobutyraldehyde  (cytosol)
   Genes: Soil745|Soil745.peg.663 or Soil745|Soil745.peg.5067 or Soil745|Soil745.peg.2029 or Soil745|Soil745.peg.1926

984. MNXR100083_c
   4-guanidinobutyraldehyde + H2O + Nicotinamide adenine dinucleotide → 2 H+ + Nicotinamide adenine dinucleotide - reduced + 4 Guanidinobutanoate  (cytosol)
   Genes: Soil745|Soil745.peg.3665 or Soil745|Soil745.peg.1565 or Soil745|Soil745.peg.3120 or Soil745|Soil745.peg.288 or Soil745|Soil745.peg.128 or Soil745|Soil745.peg.4592

985. MNXR100467_c
   4 Guanidinobutanoate + H2O → Urea + 4-Aminobutanoate  (cytosol)
   Genes: Soil745|Soil745.peg.111 or Soil745|Soil745.peg.2054 or Soil745|Soil745.peg.3856

986. MNXR108539_c
   H2O + N Formylkynurenine ⇌ N-formylanthranilate + L-Alanine  (cytosol)
   Genes: Soil745|Soil745.peg.997

987. MNXR106335_c
   CO2 + ALCTT ⇌ 2 Pyruvate  (cytosol)
   Genes: Soil745|Soil745.peg.663 or Soil745|Soil745.peg.662

988. MNXR106545_c
   (4R)-4-hydroxy-2-oxoglutarate ⇌ Pyruvate + Glyoxylate  (cytosol)
   Genes: Soil745|Soil745.peg.5039 or Soil745|Soil745.peg.2776 or Soil745|Soil745.peg.4591 or Soil745|Soil745.peg.1540

989. MNXR95844_c
   2 Ammonium + Chorismate ⇌ H2O + Pyruvate + 2 3 Hydroxyanthranilate  (cytosol)
   Genes: Soil745|Soil745.peg.3797 or Soil745|Soil745.peg.3798 or Soil745|Soil745.peg.3795 or Soil745|Soil745.peg.3796

990. MNXR112103_c
   2-dehydro-3-deoxy-D-galactonate ⇌ Pyruvate + D-Glyceraldehyde  (cytosol)
   Genes: Soil745|Soil745.peg.2776 or Soil745|Soil745.peg.1540

991. MNXR95711_c
   H+ + D-Glyceraldehyde + Nicotinamide adenine dinucleotide phosphate - reduced → Nicotinamide adenine dinucleotide phosphate + Glycerol  (cytosol)
   Genes: Soil745|Soil745.peg.3056 or Soil745|Soil745.peg.3356

992. MNXR100348_c
   ATP + Glycerol → H+ + Glycerol 3-phosphate + ADP  (cytosol)
   Genes: Soil745|Soil745.peg.2125

993. MNXR99856_c
   Cis-tetradec-7-enoyl-[acyl-carrier protein] (n-C14:1) + Glycerol 3-phosphate → 1-tetradec-7-enoyl-sn-glycerol 3-phosphate + Acyl carrier protein  (cytosol)
   Genes: Soil745|Soil745.peg.2839

994. MNXR95560_c
   Cis-tetradec-7-enoyl-[acyl-carrier protein] (n-C14:1) + 1-tetradec-7-enoyl-sn-glycerol 3-phosphate → 1,2-ditetradec-7-enoyl-sn-glycerol 3-phosphate + Acyl carrier protein  (cytosol)

995. MNXR99857_c
   Palmitoyl-ACP (n-C16:0ACP) + Glycerol 3-phosphate → 1-hexadecanoyl-sn-glycerol 3-phosphate + Acyl carrier protein  (cytosol)
   Genes: Soil745|Soil745.peg.1975 or Soil745|Soil745.peg.2839 or Soil745|Soil745.peg.2842

996. MNXR136208_c
   Palmitoyl-CoA (n-C16:0CoA) + 1-hexadecanoyl-sn-glycerol 3-phosphate → Coenzyme A + 1,2-dihexadecanoyl-sn-glycerol 3-phosphate  (cytosol)
   Genes: Soil745|Soil745.peg.4538

997. MNXR99859_c
   Glycerol 3-phosphate + Cis-hexadec-9-enoyl-[acyl-carrier protein] (n-C16:1) → 1-hexadec-9-enoyl-sn-glycerol 3-phosphate + Acyl carrier protein  (cytosol)
   Genes: Soil745|Soil745.peg.1975 or Soil745|Soil745.peg.2839 or Soil745|Soil745.peg.2842

998. MNXR95564_c
   Cis-hexadec-9-enoyl-[acyl-carrier protein] (n-C16:1) + 1-hexadec-9-enoyl-sn-glycerol 3-phosphate → 1,2-dihexadec-9-enoyl-sn-glycerol 3-phosphate + Acyl carrier protein  (cytosol)
   Genes: Soil745|Soil745.peg.4538

999. MNXR99879_c
   Menaquinone 7 C46H64O2 + Glycerol 3-phosphate → Menaquinol 7 C46H66O2 + Dihydroxyacetone phosphate  (cytosol)
   Genes: Soil745|Soil745.peg.2124

1000. MNXR99461_c
   Sedoheptulose 1,7-bisphosphate ⇌ D-Erythrose 4-phosphate + Dihydroxyacetone phosphate  (cytosol)
   Genes: Soil745|Soil745.peg.256

1001. MNXR104869_c
   D-Xylulose 5-phosphate + D-Erythrose 4-phosphate ⇌ Glyceraldehyde 3-phosphate + beta-D-Fructose 6-phosphate  (cytosol)
   Genes: Soil745|Soil745.peg.262 or Soil745|Soil745.peg.4337

1002. MNXR104918_c
   Dihydroxyacetone phosphate ⇌ Glyceraldehyde 3-phosphate  (cytosol)
   Genes: Soil745|Soil745.peg.2343

1003. MNXR141859_c
   deoxyribose 5 phosphate ⇌ Glyceraldehyde 3-phosphate + Acetaldehyde  (cytosol)
   Genes: Soil745|Soil745.peg.3523

1004. MNXR103369_c
   D-Ribulose 5-phosphate + L-Glutamine + Glyceraldehyde 3-phosphate → H+ + Pyridoxal 5'-phosphate + 3 H2O + L-Glutamate + Phosphate  (cytosol)
   Genes: Soil745|Soil745.peg.1630 or Soil745|Soil745.peg.1629

1005. MNXR100107_c
   L-Glutamine + beta-D-Fructose 6-phosphate ⇌ D-Glucosamine 6-phosphate + 2 L-Glutamate  (cytosol)
   Genes: Soil745|Soil745.peg.4659

1006. MNXR102526_c
   D-Glucosamine 1-phosphate ⇌ D-Glucosamine 6-phosphate  (cytosol)
   Genes: Soil745|Soil745.peg.4662

1007. MNXR100364_c
   2-Oxoglutarate + Glycine ⇌ Glyoxylate + 2 L-Glutamate  (cytosol)
   Genes: Soil745|Soil745.peg.275

1008. MNXR100331_c
   H+ + Nicotinamide adenine dinucleotide - reduced + Glyoxylate → Glycolate + Nicotinamide adenine dinucleotide  (cytosol)
   Genes: Soil745|Soil745.peg.1154

1009. MNXR100339_c
   Glycolate + Ubiquinone-8 → Ubiquinol-8 + Glyoxylate  (cytosol)
   Genes: Soil745|Soil745.peg.710

1010. MNXR100332_c
   H+ + Nicotinamide adenine dinucleotide phosphate - reduced + Glyoxylate → Glycolate + Nicotinamide adenine dinucleotide phosphate  (cytosol)
   Genes: Soil745|Soil745.peg.1154

1011. MNXR100340_c
   Glycolate + Menaquinone 8 → Menaquinol 8 + Glyoxylate  (cytosol)
   Genes: Soil745|Soil745.peg.1752 or Soil745|Soil745.peg.710

1012. MNXR104361_c
   L-Serine + Glyoxylate ⇌ Glycine + Hydroxypyruvate  (cytosol)
   Genes: Soil745|Soil745.peg.859

1013. MNXR100330_c
   Glycine + 5,6,7,8-Tetrahydrofolate + Nicotinamide adenine dinucleotide → Nicotinamide adenine dinucleotide - reduced + CO2 + Ammonium + 5,10-Methylenetetrahydrofolate  (cytosol)
   Genes: Soil745|Soil745.peg.3439 and Soil745|Soil745.peg.3441

1014. MNXR101749_c
   5,10-Methylenetetrahydrofolate + Nicotinamide adenine dinucleotide phosphate ⇌ 5,10-Methenyltetrahydrofolate + Nicotinamide adenine dinucleotide phosphate - reduced  (cytosol)
   Genes: Soil745|Soil745.peg.3413

1015. MNXR99614_c
   H2O + 5,10-Methenyltetrahydrofolate → H+ + 5-Formyltetrahydrofolate  (cytosol)

1016. MNXR99668_c
   5-Formyltetrahydrofolate + ATP → 5,10-Methenyltetrahydrofolate + ADP + Phosphate  (cytosol)
   Genes: Soil745|Soil745.peg.3466

1017. MNXR140119_c
   Nicotinamide adenine dinucleotide phosphate + a 5,10-methylenetetrahydrofolate ⇌ 5,10-Methenyltetrahydrofolate + Nicotinamide adenine dinucleotide phosphate - reduced  (cytosol)
   Genes: Soil745|Soil745.peg.3413

1018. MNXR140117_c
   H2O + 5,10-Methenyltetrahydrofolate ⇌ H+ + FORMYL-THF-GLU-N  (cytosol)
   Genes: Soil745|Soil745.peg.3413

1019. MNXR140056_c
   H2O + FORMYL-THF-GLU-N → H+ + Formate + Tetrahydrofolate  (cytosol)
   Genes: Soil745|Soil745.peg.2576

1020. MNXR112589_c
   H+ + Nicotinamide adenine dinucleotide - reduced + trichloroethene + 2 H2O + O2 ⇌ 2 Formate + 6 Chloride + Nicotinamide adenine dinucleotide  (cytosol)
   Genes: Soil745|Soil745.peg.1923

1021. MNXR140064_c
   Glycine + Nicotinamide adenine dinucleotide + Tetrahydrofolate ⇌ Nicotinamide adenine dinucleotide - reduced + CO2 + 2 Ammonium + a 5,10-methylenetetrahydrofolate  (cytosol)
   Genes: Soil745|Soil745.peg.3439 or Soil745|Soil745.peg.3440 or Soil745|Soil745.peg.3441

1022. MNXR140065_c
   Tetrahydrofolate + AMINOMETHYLDIHYDROLIPOYL-GCVH ⇌ 2 Ammonium + a [glycine-cleavage complex H protein] N6-dihydrolipoyl-L-lysine + a 5,10-methylenetetrahydrofolate  (cytosol)
   Genes: Soil745|Soil745.peg.3441

1023. MNXR122405_c
   Nicotinamide adenine dinucleotide + a [glycine-cleavage complex H protein] N6-dihydrolipoyl-L-lysine ⇌ H+ + Nicotinamide adenine dinucleotide - reduced + a [glycine-cleavage complex H protein] N6-lipoyl-L-lysine  (cytosol)
   Genes: Soil745|Soil745.peg.1771

1024. MNXR115908_c
   H+ + Glycine + a [glycine-cleavage complex H protein] N6-lipoyl-L-lysine ⇌ CO2 + AMINOMETHYLDIHYDROLIPOYL-GCVH  (cytosol)
   Genes: Soil745|Soil745.peg.3439 or Soil745|Soil745.peg.3440

1025. MNXR114983_c
   H+ + Nicotinamide adenine dinucleotide - reduced + a 5,10-methylenetetrahydrofolate → Nicotinamide adenine dinucleotide + a 5-methyltetrahydrofolate  (cytosol)
   Genes: Soil745|Soil745.peg.1366

1026. MNXR115844_c
   H+ + N,N-Dimethylglycine + Tetrahydrofolate + an oxidized electron-transfer flavoprotein → Sarcosine + a reduced electron-transfer flavoprotein + a 5,10-methylenetetrahydrofolate  (cytosol)
   Genes: Soil745|Soil745.peg.3441

1027. MNXR97518_c
   H2O + Flavin adenine dinucleotide oxidized + N,N-Dimethylglycine ⇌ Sarcosine + Flavin adenine dinucleotide reduced + Formaldehyde  (cytosol)

1028. MNXR116179_c
   hexulose 6-phosphate ⇌ D-Ribulose 5-phosphate + Formaldehyde  (cytosol)
   Genes: Soil745|Soil745.peg.4745 or Soil745|Soil745.peg.4746

1029. MNXR104083_c
   D-Ribulose 5-phosphate ⇌ D-Xylulose 5-phosphate  (cytosol)
   Genes: Soil745|Soil745.peg.2851

1030. MNXR104084_c
   Alpha-D-Ribose 5-phosphate ⇌ D-Ribulose 5-phosphate  (cytosol)
   Genes: Soil745|Soil745.peg.2483

1031. MNXR103432_c
   ATP + D-Ribulose ⇌ H+ + D-Ribulose 5-phosphate + ADP  (cytosol)
   Genes: Soil745|Soil745.peg.1411

1032. MNXR123390_c
   H+ + Nicotinamide adenine dinucleotide - reduced + D-Ribulose 5-phosphate → H2O + 1-deoxy-D-xylulose 5-phosphate + Nicotinamide adenine dinucleotide  (cytosol)
   Genes: Soil745|Soil745.peg.3356 or Soil745|Soil745.peg.4364

1033. MNXR123908_c
   2 Dehydroglycine + 1-deoxy-D-xylulose 5-phosphate + Thiocarboxyadenylated-ThiS-Proteins → 2 H2O + 2-[(2R,5Z)-2-carboxy-4-methylthiazol-5(2H)-ylidene]ethyl phosphate + Thi-S  (cytosol)
   Genes: Soil745|Soil745.peg.4052

1034. MNXR122993_c
   H+ + ATP + Thi-S → Diphosphate + Adenylated-ThiS-Proteins  (cytosol)
   Genes: Soil745|Soil745.peg.2533 or Soil745|Soil745.peg.4051

1035. MNXR117663_c
   L-Cysteine-Desulfurase-persulfide + a reduced unknown electron carrier + Adenylated-ThiS-Proteins → 2 H+ + AMP + Cysteine-Desulfurase-L-cysteine + 2 an oxidized unknown electron carrier + Thiocarboxyadenylated-ThiS-Proteins  (cytosol)
   Genes: Soil745|Soil745.peg.794

1036. MNXR123163_c
   Cysteine-Desulfurase-L-cysteine + L-Cysteine → L-Cysteine-Desulfurase-persulfide + L-Alanine  (cytosol)
   Genes: Soil745|Soil745.peg.511 or Soil745|Soil745.peg.612 or Soil745|Soil745.peg.794

1037. MNXR117646_c
   L-Cysteine-Desulfurase-persulfide + an unsulfurated ⇌ Cysteine-Desulfurase-L-cysteine + a sulfurated  (cytosol)
   Genes: Soil745|Soil745.peg.511

1038. MNXR140940_c
   a sulfurated + hydrogen cyanide → H+ + thiocyanate + an unsulfurated  (cytosol)
   Genes: Soil745|Soil745.peg.2011

1039. MNXR117647_c
   L-Cysteine + an unsulfurated → a sulfurated + L-Alanine  (cytosol)
   Genes: Soil745|Soil745.peg.511 or Soil745|Soil745.peg.612 or Soil745|Soil745.peg.794 or Soil745|Soil745.peg.2263

1040. MNXR116083_c
   H+ + Nicotinamide adenine dinucleotide phosphate - reduced + 2 an oxidized unknown electron carrier ⇌ Nicotinamide adenine dinucleotide phosphate + a reduced unknown electron carrier  (cytosol)
   Genes: Soil745|Soil745.peg.878

1041. MNXR123878_c
   L-selenocysteine + a reduced unknown electron carrier → 2 H+ + L-Alanine + hydrogen selenide + 2 an oxidized unknown electron carrier  (cytosol)
   Genes: Soil745|Soil745.peg.2263

1042. MNXR115936_c
   H2O + D-Glyceraldehyde + 2 an oxidized unknown electron carrier → H+ + (R)-Glycerate + a reduced unknown electron carrier  (cytosol)
   Genes: Soil745|Soil745.peg.3665 or Soil745|Soil745.peg.1565 or Soil745|Soil745.peg.3120 or Soil745|Soil745.peg.288 or Soil745|Soil745.peg.128 or Soil745|Soil745.peg.4592

1043. MNXR114981_c
   Glycine + 4 an oxidized unknown electron carrier → CO2 + 2 hydrogen cyanide + 2 a reduced unknown electron carrier  (cytosol)
   Genes: Soil745|Soil745.peg.4054

1044. MNXR138187_c
   hydrogen cyanide + Thiosulfate → 2 H+ + Sulfite + thiocyanate  (cytosol)
   Genes: Soil745|Soil745.peg.2011

1045. MNXR95414_c
   O-Acetyl-L-serine + hydrogen selenide → H+ + Acetate + L-selenocysteine  (cytosol)
   Genes: Soil745|Soil745.peg.3562 or Soil745|Soil745.peg.4945 or Soil745|Soil745.peg.396

1046. MNXR108282_c
   3 H2O + 3 Nicotinamide adenine dinucleotide phosphate + hydrogen selenide → 5 H+ + selenite + 3 Nicotinamide adenine dinucleotide phosphate - reduced  (cytosol)
   Genes: Soil745|Soil745.peg.2356 or Soil745|Soil745.peg.3324

1047. MNXR113369_c
   2-[(2R,5Z)-2-carboxy-4-methylthiazol-5(2H)-ylidene]ethyl phosphate → 2-(2-Carboxy-4-methylthiazol-5-yl)ethyl phosphate  (cytosol)
   Genes: Soil745|Soil745.peg.4055

1048. MNXR101752_c
   2 H+ + 5,10-Methylenetetrahydrofolate + Nicotinamide adenine dinucleotide phosphate - reduced → 5-Methyltetrahydrofolate + Nicotinamide adenine dinucleotide phosphate  (cytosol)
   Genes: Soil745|Soil745.peg.1366

1049. MNXR142121_c
   5-Methyltetrahydrofolate + Nicotinamide adenine dinucleotide ⇌ H+ + Nicotinamide adenine dinucleotide - reduced + 5 10 Methylenetetrahydrofolate  (cytosol)
   Genes: Soil745|Soil745.peg.1366

1050. MNXR100352_c
   H2O + Glycine + O2 → Ammonium + Hydrogen peroxide + Glyoxylate  (cytosol)
   Genes: Soil745|Soil745.peg.4054

1051. MNXR103139_c
   Glycine + ATP + 5-Phospho-beta-D-ribosylamine → H+ + N1-(5-Phospho-D-ribosyl)glycinamide + ADP + Phosphate  (cytosol)
   Genes: Soil745|Soil745.peg.2970

1052. MNXR135560_c
   Glycine → 3 H+ + Dehydroglycine  (cytosol)
   Genes: Soil745|Soil745.peg.4054

1053. MNXR113603_c
   H+ + 2 Dehydroglycine + H2O → 2 Ammonium + Glyoxylate  (cytosol)
   Genes: Soil745|Soil745.peg.4054

1054. MNXR111096_c
   Glycine + O2 → H+ + 2 Dehydroglycine + Hydrogen peroxide  (cytosol)
   Genes: Soil745|Soil745.peg.4054

1055. MNXR100325_c
   H+ + Nicotinamide adenine dinucleotide - reduced + Hydroxypyruvate → (R)-Glycerate + Nicotinamide adenine dinucleotide  (cytosol)
   Genes: Soil745|Soil745.peg.1154 or Soil745|Soil745.peg.1542 or Soil745|Soil745.peg.3631

1056. MNXR100336_c
   H+ + Hydroxypyruvate + Nicotinamide adenine dinucleotide phosphate - reduced → (R)-Glycerate + Nicotinamide adenine dinucleotide phosphate  (cytosol)
   Genes: Soil745|Soil745.peg.1154

1057. MNXR100341_c
   2-Demethylmenaquinone 8 + Glycolate → 2-Demethylmenaquinol 8 + Glyoxylate  (cytosol)
   Genes: Soil745|Soil745.peg.710

1058. MNXR123402_c
   Glycolate + an electron-transfer quinone → Glyoxylate + an electron-transfer quinol  (cytosol)
   Genes: Soil745|Soil745.peg.710 or Soil745|Soil745.peg.711 or Soil745|Soil745.peg.1752 or Soil745|Soil745.peg.1753

1059. MNXR107118_c
   2-Oxoglutarate + Taurine ⇌ sulfoacetaldehyde + 2 L-Glutamate  (cytosol)
   Genes: Soil745|Soil745.peg.1311 or Soil745|Soil745.peg.3935 or Soil745|Soil745.peg.1592 or Soil745|Soil745.peg.1054 or Soil745|Soil745.peg.3118 or Soil745|Soil745.peg.4178

1060. MNXR139058_c
   H2O + Taurine + 2 Ferricytochrome c ⇌ 2 H+ + 2 Ammonium + sulfoacetaldehyde + 4 Ferrocytochrome C  (cytosol)
   Genes: Soil745|Soil745.peg.127

1061. MNXR138955_c
   4 H+ + O2 + 4 Ferrocytochrome C ⇌ 2 H2O + 4 Ferricytochrome c  (cytosol)
   Genes: Soil745|Soil745.peg.2937 or Soil745|Soil745.peg.2934 or Soil745|Soil745.peg.2936 or Soil745|Soil745.peg.2935

1062. MNXR139901_c
   2 Ubiquinol + 2 Cytochromes-C-Oxidized ⇌ 2 H+ + Ubiquinone + 4 Ferrocytochrome C  (cytosol)
   Genes: Soil745|Soil745.peg.2782

1063. MNXR140037_c
   4 H+ + O2 + 8 Ferrocytochrome C → 2 H2O + 4 Cytochromes-C-Oxidized  (cytosol)
   Genes: Soil745|Soil745.peg.2936 or Soil745|Soil745.peg.2937 or Soil745|Soil745.peg.2935

1064. MNXR97144_c
   2-Oxoglutarate + LL-2,6-Diaminoheptanedioate ⇌ H+ + H2O + tetrahydrodipicolinate + 2 L-Glutamate  (cytosol)
   Genes: Soil745|Soil745.peg.1334 or Soil745|Soil745.peg.3251

1065. MNXR138986_c
   2 H2O + Nicotinamide adenine dinucleotide phosphate + (S)-1-pyrroline-5-carboxylate ⇌ H+ + Nicotinamide adenine dinucleotide phosphate - reduced + 2 L-Glutamate  (cytosol)
   Genes: Soil745|Soil745.peg.943 or Soil745|Soil745.peg.2119

1066. MNXR109292_c
   2-Oxoglutarate + erythro-4-hydroxy-L-glutamate ⇌ 2 L-Glutamate + (4R)-4-hydroxy-2-oxoglutarate  (cytosol)
   Genes: Soil745|Soil745.peg.4589 or Soil745|Soil745.peg.2196 or Soil745|Soil745.peg.3754

1067. R12214_c
   2-Oxoglutarate + 1,5-Diaminopentane ⇌ 5-aminopentanal + 2 L-Glutamate  (cytosol)
   Genes: Soil745|Soil745.peg.4547

1068. R12215_c
   H2O + 5-aminopentanal + Nicotinamide adenine dinucleotide ⇌ H+ + Nicotinamide adenine dinucleotide - reduced + 5-Aminopentanoate  (cytosol)
   Genes: Soil745|Soil745.peg.3665 or Soil745|Soil745.peg.1565 or Soil745|Soil745.peg.3120 or Soil745|Soil745.peg.288 or Soil745|Soil745.peg.128 or Soil745|Soil745.peg.4592 or Soil745|Soil745.peg.1130

1069. MNXR109293_c
   (4R)-4-hydroxy-2-oxoglutarate + D-aspartate ⇌ Oxaloacetate + erythro-4-hydroxy-L-glutamate  (cytosol)
   Genes: Soil745|Soil745.peg.831

1070. MNXR97508_c
   H+ + Flavin adenine dinucleotide oxidized + L-Malate ⇌ Flavin adenine dinucleotide reduced + Oxaloacetate  (cytosol)
   Genes: Soil745|Soil745.peg.3174

1071. MNXR107146_c
   Oxaloacetate + Pretyrosine ⇌ L-Aspartate + Prephenate  (cytosol)
   Genes: Soil745|Soil745.peg.4563 or Soil745|Soil745.peg.346

1072. MNXR96059_c
   H2O + ATP + L-Glutamine + L-Aspartate → H+ + Diphosphate + AMP + L-Asparagine + L-Glutamate  (cytosol)
   Genes: Soil745|Soil745.peg.2729 or Soil745|Soil745.peg.454

1073. MNXR96056_c
   L-Asparagine + H2O → Ammonium + L-Aspartate  (cytosol)
   Genes: Soil745|Soil745.peg.1487 or Soil745|Soil745.peg.4530

1074. MNXR96060_c
   Ammonium + ATP + L-Aspartate → H+ + Diphosphate + AMP + L-Asparagine  (cytosol)
   Genes: Soil745|Soil745.peg.1042 or Soil745|Soil745.peg.1043

1075. MNXR115180_c
   L-Asparagine + 2 a 2-oxo carboxylate ⇌ 2-oxosuccinamate + a proteinogenic amino acid  (cytosol)
   Genes: Soil745|Soil745.peg.4589

1076. MNXR106485_c
   H2O + 2-oxosuccinamate → 2 Ammonium + Oxaloacetate  (cytosol)
   Genes: Soil745|Soil745.peg.1333

1077. MNXR101715_c
   O2 + (S)-malate ⇌ Hydrogen peroxide + Oxaloacetate  (cytosol)
   Genes: Soil745|Soil745.peg.3174

1078. MNXR97508_c
   Flavin adenine dinucleotide oxidized + (S)-malate ⇌ Flavin adenine dinucleotide reduced + Oxaloacetate  (cytosol)
   Genes: Soil745|Soil745.peg.3174

1079. MNXR97508_c_r
   Flavin adenine dinucleotide reduced + Oxaloacetate → Flavin adenine dinucleotide oxidized + (S)-malate  (cytosol)
   Genes: Soil745|Soil745.peg.3174

1080. MNXR99705_c
   (S)-malate ⇌ H2O + Fumarate  (cytosol)
   Genes: Soil745|Soil745.peg.367

1081. MNXR96093_c
   L-Aspartate + Fumarate → H+ + Succinate + Iminoaspartate  (cytosol)
   Genes: Soil745|Soil745.peg.611

1082. R12216_c
   Glutarate + 2-Oxoglutarate + O2 ⇌ CO2 + Succinate + (S)-2-hydroxyglutarate  (cytosol)
   Genes: Soil745|Soil745.peg.1709

1083. MNXR123252_c
   O2 + (S)-2-hydroxyglutarate → 2-Oxoglutarate + Hydrogen peroxide  (cytosol)
   Genes: Soil745|Soil745.peg.1707

1084. MNXR115229_c
   H+ + a [2-oxoglutarate dehydrogenase E2 protein] N6-lipoyl-L-lysine + 2-Oxoglutarate → a [2-oxoglutarate dehydrogenase E2 protein] N6-S-succinyldihydrolipoyl-L-lysine + CO2  (cytosol)
   Genes: Soil745|Soil745.peg.1370

1085. MNXR123108_c
   a [2-oxoglutarate dehydrogenase E2 protein] N6-dihydrolipoyl-L-lysine + Succinyl-CoA ⇌ Coenzyme A + a [2-oxoglutarate dehydrogenase E2 protein] N6-S-succinyldihydrolipoyl-L-lysine  (cytosol)
   Genes: Soil745|Soil745.peg.1371

1086. MNXR100086_c
   H+ + Ammonium + 2-Oxoglutarate + Nicotinamide adenine dinucleotide phosphate - reduced → H2O + Nicotinamide adenine dinucleotide phosphate + L-Glutamate  (cytosol)
   Genes: Soil745|Soil745.peg.2030

1087. MNXR139751_c
   2-Oxoglutarate + O2 + L-Arginine → CO2 + Succinate + Nω-hydroxy-L-arginine  (cytosol)
   Genes: Soil745|Soil745.peg.1620

1088. MNXR118173_c
   2 O2 + 2 Nω-hydroxy-L-arginine + Flavodoxin (reduced) - obsolete → 2 H+ + 2 H2O + 2 L-Citrulline + 2 Nitric oxide + Flavodoxin (oxidized) - obsolete  (cytosol)
   Genes: Soil745|Soil745.peg.1465

1089. R11712_c
   2 O2 + 2 L-Arginine + 4 Flavodoxin (reduced) - obsolete ⇌ 2 H2O + 4 Flavodoxin (oxidized) - obsolete + 2 N omega Hydroxyarginine  (cytosol)
   Genes: Soil745|Soil745.peg.1465

1090. MNXR115179_c
   H+ + 2-Oxoglutarate + Isochorismate → CO2 + 2-succinyl-5-enolpyruvoyl-6-hydroxy-3-cyclohexene-1-carboxylate  (cytosol)
   Genes: Soil745|Soil745.peg.4013

1091. MNXR122756_c
   2-succinyl-5-enolpyruvoyl-6-hydroxy-3-cyclohexene-1-carboxylate → SHCHC + Pyruvate  (cytosol)
   Genes: Soil745|Soil745.peg.4012

1092. MNXR115983_c
   D-threo-isocitrate + Nicotinamide adenine dinucleotide phosphate ⇌ CO2 + 2-Oxoglutarate + Nicotinamide adenine dinucleotide phosphate - reduced  (cytosol)
   Genes: Soil745|Soil745.peg.744

1093. R11768_c
   H2O + 2 5 Dioxopentanoate + Nicotinamide adenine dinucleotide ⇌ H+ + Nicotinamide adenine dinucleotide - reduced + 2-Oxoglutarate  (cytosol)
   Genes: Soil745|Soil745.peg.1538 or Soil745|Soil745.peg.2032 or Soil745|Soil745.peg.1028

1094. MNXR103400_c
   Iminoaspartate + Dihydroxyacetone phosphate → 2 H2O + Quinolinate + Phosphate  (cytosol)
   Genes: Soil745|Soil745.peg.609

1095. MNXR101980_c
   2 H+ + Quinolinate + 5-Phospho-alpha-D-ribose 1-diphosphate → Diphosphate + CO2 + Nicotinate D-ribonucleotide  (cytosol)
   Genes: Soil745|Soil745.peg.610

1096. MNXR102027_c
   Nicotinate D-ribonucleotide + H2O → Nicotinate D-ribonucleoside + Phosphate  (cytosol)
   Genes: Soil745|Soil745.peg.2258

1097. MNXR101960_c
   Nicotinate D-ribonucleoside + ATP → H+ + Nicotinate D-ribonucleotide + ADP  (cytosol)

1098. MNXR101978_c
   H+ + Nicotinate D-ribonucleotide + ATP → Diphosphate + Deamino-NAD+  (cytosol)
   Genes: Soil745|Soil745.peg.3546

1099. MNXR101897_c
   Ammonium + ATP + Deamino-NAD+ → H+ + Diphosphate + AMP + Nicotinamide adenine dinucleotide  (cytosol)
   Genes: Soil745|Soil745.peg.1883 or Soil745|Soil745.peg.5037

1100. MNXR97678_c
   H2O + ATP + Deamino-NAD+ + L-Glutamine → H+ + Diphosphate + AMP + Nicotinamide adenine dinucleotide + L-Glutamate  (cytosol)
   Genes: Soil745|Soil745.peg.1883

1101. MNXR97624_c
   H2O + Deamino-NAD+ ⇌ AMP + Nicotinate D-ribonucleotide  (cytosol)
   Genes: Soil745|Soil745.peg.4928

1102. MNXR102011_c
   Nicotinate D-ribonucleoside + Phosphate ⇌ H+ + Nicotinate + Alpha-D-Ribose 1-phosphate  (cytosol)
   Genes: Soil745|Soil745.peg.3346 or Soil745|Soil745.peg.1328 or Soil745|Soil745.peg.3990

1103. MNXR101910_c
   H+ + Nicotinate + 5-Phospho-alpha-D-ribose 1-diphosphate → Diphosphate + Nicotinate D-ribonucleotide  (cytosol)
   Genes: Soil745|Soil745.peg.1884

1104. MNXR101909_c
   H2O + Nicotinate + ATP + 5-Phospho-alpha-D-ribose 1-diphosphate → Diphosphate + Nicotinate D-ribonucleotide + ADP + Phosphate  (cytosol)
   Genes: Soil745|Soil745.peg.1884

1105. MNXR103115_c
   Alpha-D-Ribose 1-phosphate ⇌ Alpha-D-Ribose 5-phosphate  (cytosol)
   Genes: Soil745|Soil745.peg.3347

1106. MNXR103215_c
   Alpha-D-Ribose 5-phosphate + ATP ⇌ H+ + AMP + 5-Phospho-alpha-D-ribose 1-diphosphate  (cytosol)
   Genes: Soil745|Soil745.peg.4917

1107. MNXR95482_c
   Adenine + 5-Phospho-alpha-D-ribose 1-diphosphate → Diphosphate + AMP  (cytosol)
   Genes: Soil745|Soil745.peg.591

1108. MNXR96132_c
   ATP + 5-Phospho-alpha-D-ribose 1-diphosphate → Diphosphate + 1-(5-Phosphoribosyl)-ATP  (cytosol)
   Genes: Soil745|Soil745.peg.2365

1109. MNXR103155_c
   1-(5-Phosphoribosyl)-ATP + H2O → H+ + Diphosphate + 1-(5-Phosphoribosyl)-AMP  (cytosol)
   Genes: Soil745|Soil745.peg.2359

1110. MNXR103154_c
   1-(5-Phosphoribosyl)-AMP + H2O → 1-(5-Phosphoribosyl)-5-[(5-phosphoribosylamino)methylideneamino]imidazole-4-carboxamide  (cytosol)
   Genes: Soil745|Soil745.peg.2359

1111. MNXR103169_c
   1-(5-Phosphoribosyl)-5-[(5-phosphoribosylamino)methylideneamino]imidazole-4-carboxamide → 5-[(5-phospho-1-deoxyribulos-1-ylamino)methylideneamino]-1-(5-phosphoribosyl)imidazole-4-carboxamide  (cytosol)
   Genes: Soil745|Soil745.peg.2361

1112. MNXR100811_c
   5-[(5-phospho-1-deoxyribulos-1-ylamino)methylideneamino]-1-(5-phosphoribosyl)imidazole-4-carboxamide + L-Glutamine → 2 H+ + D-erythro-1-(Imidazol-4-yl)glycerol 3-phosphate + 5-Amino-1-(5-Phospho-D-ribosyl)imidazole-4-carboxamide + L-Glutamate  (cytosol)
   Genes: Soil745|Soil745.peg.2360

1113. MNXR100813_c
   D-erythro-1-(Imidazol-4-yl)glycerol 3-phosphate → 3-(Imidazol-4-yl)-2-oxopropyl phosphate + H2O  (cytosol)
   Genes: Soil745|Soil745.peg.2363

1114. MNXR100287_c
   H2O + L-Glutamine + 5-Phospho-alpha-D-ribose 1-diphosphate → Diphosphate + L-Glutamate + 5-Phospho-beta-D-ribosylamine  (cytosol)
   Genes: Soil745|Soil745.peg.2966

1115. MNXR100409_c
   Guanine + 5-Phospho-alpha-D-ribose 1-diphosphate → Diphosphate + GMP  (cytosol)
   Genes: Soil745|Soil745.peg.4940 or Soil745|Soil745.peg.591

1116. MNXR100381_c
   GMP + H2O → Guanosine + Phosphate  (cytosol)
   Genes: Soil745|Soil745.peg.2170 or Soil745|Soil745.peg.2258

1117. MNXR103345_c
   Guanosine + Phosphate → Guanine + Alpha-D-Ribose 1-phosphate  (cytosol)
   Genes: Soil745|Soil745.peg.1328

1118. MNXR100464_c
   H+ + H2O + Guanine → Ammonium + Xanthine  (cytosol)
   Genes: Soil745|Soil745.peg.1597

1119. MNXR138922_c
   Xanthine + 5-Phospho-alpha-D-ribose 1-diphosphate → Diphosphate + Xanthosine 5'-phosphate  (cytosol)
   Genes: Soil745|Soil745.peg.2004

1120. MNXR138658_c
   H2O + Xanthosine 5'-phosphate → Xanthosine + Phosphate  (cytosol)
   Genes: Soil745|Soil745.peg.2170 or Soil745|Soil745.peg.2258

1121. MNXR105245_c
   H2O + Xanthosine → Xanthine + D-Ribose  (cytosol)
   Genes: Soil745|Soil745.peg.2675

1122. MNXR105243_c
   Xanthine + 5-Phospho-alpha-D-ribose 1-diphosphate → Diphosphate + XMP  (cytosol)
   Genes: Soil745|Soil745.peg.2004

1123. MNXR102029_c
   H2O + XMP → Xanthosine + Phosphate  (cytosol)
   Genes: Soil745|Soil745.peg.4225 or Soil745|Soil745.peg.3863 or Soil745|Soil745.peg.3844

1124. MNXR103349_c
   Xanthosine + Phosphate → Xanthine + Alpha-D-Ribose 1-phosphate  (cytosol)
   Genes: Soil745|Soil745.peg.1328

1125. MNXR105228_c
   Xanthine + H2O + O2 → Hydrogen peroxide + Urate  (cytosol)
   Genes: Soil745|Soil745.peg.4361

1126. MNXR105144_c
   H2O + O2 + Urate → 5 Hydroxyisourate + Hydrogen peroxide  (cytosol)
   Genes: Soil745|Soil745.peg.5032

1127. MNXR134600_c
   5 Hydroxyisourate + H2O → H+ + CO2 + Allantoin  (cytosol)

1128. MNXR112934_c
   H+ + Nicotinamide adenine dinucleotide - reduced + O2 + Urate → 5 Hydroxyisourate + H2O + Nicotinamide adenine dinucleotide  (cytosol)
   Genes: Soil745|Soil745.peg.486

1129. MNXR105229_c
   H2O + Hypoxanthine + O2 ⇌ Xanthine + Hydrogen peroxide  (cytosol)
   Genes: Soil745|Soil745.peg.4361

1130. MNXR103376_c
   Alpha-D-Ribose 1-phosphate + Cytosine → Cytidine + Phosphate  (cytosol)
   Genes: Soil745|Soil745.peg.3345

1131. MNXR97039_c
   H+ + H2O + Cytidine → Ammonium + Uridine  (cytosol)
   Genes: Soil745|Soil745.peg.3509

1132. MNXR105161_c
   H2O + Uridine → Uracil + D-Ribose  (cytosol)
   Genes: Soil745|Soil745.peg.2675 or Soil745|Soil745.peg.4249

1133. MNXR97816_c
   5,6-dihydrouracil + Nicotinamide adenine dinucleotide ⇌ H+ + Nicotinamide adenine dinucleotide - reduced + Uracil  (cytosol)
   Genes: Soil745|Soil745.peg.4645 or Soil745|Soil745.peg.4646

1134. MNXR103431_c
   D-Ribose + ATP → H+ + Alpha-D-Ribose 5-phosphate + ADP  (cytosol)
   Genes: Soil745|Soil745.peg.2605

1135. MNXR103410_c
   Alpha-D-Ribose 5-phosphate + H2O → D-Ribose + Phosphate  (cytosol)
   Genes: Soil745|Soil745.peg.1571

1136. MNXR106804_c
   D-Ribose + ATP ⇌ H+ + ADP + ribose 5 phosphate  (cytosol)
   Genes: Soil745|Soil745.peg.2605

1137. MNXR106802_c
   ATP + ribose 5 phosphate ⇌ H+ + AMP + 5-Phospho-alpha-D-ribose 1-diphosphate  (cytosol)
   Genes: Soil745|Soil745.peg.4917

1138. MNXR102231_c
   Diphosphate + Orotidine 5'-phosphate ⇌ Orotate + 5-Phospho-alpha-D-ribose 1-diphosphate  (cytosol)
   Genes: Soil745|Soil745.peg.2868

1139. MNXR106810_c
   Alpha-D-Ribose 1-phosphate ⇌ ribose 5 phosphate  (cytosol)
   Genes: Soil745|Soil745.peg.3347

1140. MNXR140148_c
   D-Ribose + ATP → H+ + ADP + 3 ribose 5 phosphate  (cytosol)
   Genes: Soil745|Soil745.peg.2605

1141. MNXR105162_c
   Uridine + ATP → H+ + ADP + UMP  (cytosol)
   Genes: Soil745|Soil745.peg.3115 or Soil745|Soil745.peg.3569

1142. MNXR105070_c
   H2O + UDPglucose ⇌ UMP + α-D-glucopyranose 1-phosphate  (cytosol)
   Genes: Soil745|Soil745.peg.4928

1143. MNXR140067_c
   H+ + ATP + α-D-glucopyranose 1-phosphate → Diphosphate + ADPglucose  (cytosol)
   Genes: Soil745|Soil745.peg.1647 or Soil745|Soil745.peg.1648

1144. MNXR100223_c
   ADPglucose → H+ + ADP + Glycogen  (cytosol)
   Genes: Soil745|Soil745.peg.1649 or Soil745|Soil745.peg.4580

1145. MNXR100214_c
   Phosphate + Glycogen → D-Glucose 1-phosphate  (cytosol)

1146. MNXR96591_c
   Cellobiose + Phosphate ⇌ D-Glucose + D-Glucose 1-phosphate  (cytosol)

1147. MNXR100612_c
   ATP + D-Glucose → H+ + D-Glucose 6-phosphate + ADP  (cytosol)
   Genes: Soil745|Soil745.peg.3182 or Soil745|Soil745.peg.3461

1148. MNXR99907_c
   D-Glucose 6-phosphate + Nicotinamide adenine dinucleotide phosphate ⇌ H+ + 6-phospho-D-glucono-1,5-lactone + Nicotinamide adenine dinucleotide phosphate - reduced  (cytosol)
   Genes: Soil745|Soil745.peg.3376

1149. MNXR102539_c
   H2O + 6-phospho-D-glucono-1,5-lactone → H+ + 6-Phospho-D-gluconate  (cytosol)
   Genes: Soil745|Soil745.peg.1595

1150. MNXR100389_c
   6-Phospho-D-gluconate + Nicotinamide adenine dinucleotide phosphate → CO2 + D-Ribulose 5-phosphate + Nicotinamide adenine dinucleotide phosphate - reduced  (cytosol)
   Genes: Soil745|Soil745.peg.3379 or Soil745|Soil745.peg.4271

1151. MNXR102540_c
   6-Phospho-2-dehydro-D-gluconate + Nicotinamide adenine dinucleotide phosphate - reduced ⇌ 2 H+ + 6-Phospho-D-gluconate + Nicotinamide adenine dinucleotide phosphate  (cytosol)
   Genes: Soil745|Soil745.peg.1154

1152. MNXR123213_c
   H2O + 6-Phospho-D-gluconate → D-Gluconate + Phosphate  (cytosol)
   Genes: Soil745|Soil745.peg.2424

1153. MNXR100390_c
   ATP + D-Gluconate → H+ + 6-Phospho-D-gluconate + ADP  (cytosol)
   Genes: Soil745|Soil745.peg.2546

1154. MNXR97898_c
   6-Phospho-D-gluconate → H2O + 2-Dehydro-3-deoxy-D-gluconate 6-phosphate  (cytosol)
   Genes: Soil745|Soil745.peg.1286

1155. MNXR97897_c
   2-Dehydro-3-deoxy-D-gluconate 6-phosphate → Pyruvate + Glyceraldehyde 3-phosphate  (cytosol)
   Genes: Soil745|Soil745.peg.1545 or Soil745|Soil745.peg.1555

1156. MNXR114174_c
   H2O + Glyceraldehyde 3-phosphate + Nicotinamide adenine dinucleotide → 2 H+ + Nicotinamide adenine dinucleotide - reduced + 3-Phospho-D-glycerate  (cytosol)
   Genes: Soil745|Soil745.peg.1538 or Soil745|Soil745.peg.1565 or Soil745|Soil745.peg.2032

1157. MNXR123410_c
   H2O + Glyceraldehyde 3-phosphate → D-Glyceraldehyde + Phosphate  (cytosol)
   Genes: Soil745|Soil745.peg.2424

1158. MNXR100310_c
   H2O + D-Glyceraldehyde + Nicotinamide adenine dinucleotide → 2 H+ + Nicotinamide adenine dinucleotide - reduced + (R)-Glycerate  (cytosol)
   Genes: Soil745|Soil745.peg.3665 or Soil745|Soil745.peg.3710

1159. MNXR141907_c
   H2O + D-Glyceraldehyde + Nicotinamide adenine dinucleotide → 2 H+ + Nicotinamide adenine dinucleotide - reduced + Glycerate  (cytosol)
   Genes: Soil745|Soil745.peg.3120 or Soil745|Soil745.peg.3077 or Soil745|Soil745.peg.1565 or Soil745|Soil745.peg.5068 or Soil745|Soil745.peg.3710 or Soil745|Soil745.peg.3105 or Soil745|Soil745.peg.3074 or Soil745|Soil745.peg.1925 or Soil745|Soil745.peg.4723 or Soil745|Soil745.peg.3665

1160. MNXR106811_c
   H2O + Nicotinamide adenine dinucleotide phosphate + Glyceraldehyde 3-phosphate → 2 H+ + 3-Phospho-D-glycerate + Nicotinamide adenine dinucleotide phosphate - reduced  (cytosol)
   Genes: Soil745|Soil745.peg.3120 or Soil745|Soil745.peg.288 or Soil745|Soil745.peg.128 or Soil745|Soil745.peg.3105 or Soil745|Soil745.peg.1130 or Soil745|Soil745.peg.5068 or Soil745|Soil745.peg.3077 or Soil745|Soil745.peg.3119 or Soil745|Soil745.peg.4723

1161. MNXR138345_c
   2 β-D-fructose 1,6-bisphosphate ⇌ Glyceraldehyde 3-phosphate + Dihydroxyacetone phosphate  (cytosol)
   Genes: Soil745|Soil745.peg.2497 or Soil745|Soil745.peg.106

1162. MNXR101551_c
   Dihydroxyacetone phosphate → Methylglyoxal + Phosphate  (cytosol)
   Genes: Soil745|Soil745.peg.2987 or Soil745|Soil745.peg.4578 (can also be spontaneous)

1163. MNXR95788_c
   H+ + Methylglyoxal + Nicotinamide adenine dinucleotide phosphate - reduced → Acetol + Nicotinamide adenine dinucleotide phosphate  (cytosol)
   Genes: Soil745|Soil745.peg.4364

1164. MNXR95790_c
   H+ + Nicotinamide adenine dinucleotide - reduced + Acetol → Nicotinamide adenine dinucleotide + (R)-Propane-1,2-diol  (cytosol)
   Genes: Soil745|Soil745.peg.372

1165. MNXR95713_c
   H+ + Nicotinamide adenine dinucleotide - reduced + D-Lactaldehyde ⇌ Nicotinamide adenine dinucleotide + (R)-Propane-1,2-diol  (cytosol)
   Genes: Soil745|Soil745.peg.2079

1166. MNXR114035_c
   Propane-1,2-diol + Nicotinamide adenine dinucleotide ⇌ H+ + Nicotinamide adenine dinucleotide - reduced + Acetol  (cytosol)
   Genes: Soil745|Soil745.peg.372

1167. MNXR101008_c
   H+ + Nicotinamide adenine dinucleotide - reduced + Methylglyoxal → Nicotinamide adenine dinucleotide + D-Lactaldehyde  (cytosol)
   Genes: Soil745|Soil745.peg.372

1168. MNXR101009_c
   Reduced glutathione + Nicotinamide adenine dinucleotide + D-Lactaldehyde ⇌ H+ + Nicotinamide adenine dinucleotide - reduced + (R)-S-Lactoylglutathione  (cytosol)

1169. MNXR100353_c
   (R)-S-Lactoylglutathione + H2O → H+ + D-Lactate + Reduced glutathione  (cytosol)
   Genes: Soil745|Soil745.peg.3456 or Soil745|Soil745.peg.5058 or Soil745|Soil745.peg.765